Phenylalanine, tyrosine and tryptophan biosynthesis in Martelella endophytica
Subsystem of KBase model GCF_000960975.1, a genome-scale metabolic model of Martelella endophytica. It holds 19 reactions and 17 genes.
The model file names no subsystems; reactions are grouped by the subsystem or pathway that their identifiers have in BiGG, VMH, KEGG or MetaCyc, so a group may be only a fragment of its pathway.

reaction | equation | compartment | EC | gene rule | PMID
ATP:shikimate 3-phosphotransferase | ATP + Shikimate <-> ADP + H+ + 3-phosphoshikimate | cytosol | 2.7.1.71 | TM49_RS11885 | -
Phosphoenolpyruvate:3-phosphoshikimate 5-O-(1-carboxyvinyl)-transferase | Phosphoenolpyruvate + 3-phosphoshikimate <-> Phosphate + 5-O--1-Carboxyvinyl-3-phosphoshikimate | cytosol | 2.5.1.19 | TM49_RS05570 | -
5-O-(1-Carboxyvinyl)-3-phosphoshikimate phosphate-lyase (chorismate-forming) | 5-O--1-Carboxyvinyl-3-phosphoshikimate -> Phosphate + Chorismate | cytosol | 4.2.3.5 | TM49_RS10810 | -
Chorismate pyruvate-lyase (amino-accepting) | L-Glutamine + Chorismate -> Pyruvate + L-Glutamate + H+ + Anthranilate | cytosol | 4.1.3.27 | TM49_RS10215 | -
N-(5-Phospho-D-ribosyl)anthranilate:pyrophosphate phosphoribosyl-transferase | Anthranilate + PRPP -> PPi + H+ + N-5-phosphoribosyl-anthranilate | cytosol | 2.4.2.18 | TM49_RS16650 | -
N-(5-Phospho-beta-D-ribosyl)anthranilate ketol-isomerase | N-5-phosphoribosyl-anthranilate <-> 1-(2-carboxyphenylamino)-1-deoxyribulose 5-phosphate | cytosol | 5.3.1.24 | TM49_RS05020 | -
1-(2-Carboxyphenylamino)-1-deoxy-D-ribulose-5-phosphate carboxy-lyase(cyclizing) | H+ + 1-(2-carboxyphenylamino)-1-deoxyribulose 5-phosphate -> H2O + CO2 + Indoleglycerol phosphate | cytosol | 4.1.1.48 | TM49_RS16655 | -
(1S,2R)-1-C-(indol-3-yl)glycerol 3-phosphate D-glyceraldehyde-3-phosphate-lyase | Indoleglycerol phosphate <-> Glyceraldehyde3-phosphate + indol | cytosol | 4.1.2.8, 4.2.1.20 | TM49_RS05035 and TM49_RS05025 | -
L-serine hydro-lyase (adding indole; L-tryptophan-forming) | L-Serine + indol -> H2O + L-Tryptophan | cytosol | 4.2.1.122, 4.2.1.20 | TM49_RS05035 and TM49_RS05025 | -
chorismate pyruvate-lyase (amino-accepting; anthranilate-forming) | NH3 + Chorismate -> H2O + Pyruvate + H+ + Anthranilate | cytosol | 4.1.3.27 | TM49_RS10215 | -
Chorismate pyruvatemutase | Chorismate -> Prephenate | cytosol | 5.4.99.5 | - | -
Prephenate:NAD+ oxidoreductase(decarboxylating) | NAD + Prephenate -> NADH + CO2 + p-hydroxyphenylpyruvate | cytosol | 1.3.1.12 | TM49_RS20360 | -
Prephenate:NADP+ oxidoreductase(decarboxylating) | NADP + Prephenate -> NADPH + CO2 + p-hydroxyphenylpyruvate | cytosol | 1.3.1.13 | TM49_RS20360 | -
prephenate hydro-lyase (decarboxylating; phenylpyruvate-forming) | H+ + Prephenate -> H2O + CO2 + Phenylpyruvate | cytosol | 4.2.1.51, 4.2.1.91 | TM49_RS00065 | -
L-arogenate:2-oxoglutarate aminotransferase | Oxaloacetate + Pretyrosine <-> L-Aspartate + Prephenate | cytosol | 2.6.1.57, 2.6.1.78 | TM49_RS20355 | -
Shikimate:NADP+ 3-oxidoreductase | NADP + Shikimate <-> NADPH + H+ + 3-Dehydroshikimate | cytosol | 1.1.1.25, 1.1.1.282 | TM49_RS04945 | -
Phosphoenolpyruvate:D-erythrose-4-phosphate C-(1-carboxyvinyl)transferase (phosphate hydrolysing, 2-carboxy-2-oxoethyl-forming) | H2O + Phosphoenolpyruvate + D-Erythrose4-phosphate -> Phosphate + DAHP | cytosol | 2.5.1.54, 4.1.2.15 | TM49_RS16610 | -
2-Dehydro-3-deoxy-D-arabino-heptonate 7-phosphate phosphate-lyase (cyclyzing) | DAHP -> Phosphate + 5-Dehydroquinate | cytosol | 4.2.3.4 | TM49_RS11880 | -
3-Dehydroquinate hydro-lyase | 5-Dehydroquinate -> H2O + 3-Dehydroshikimate | cytosol | 4.2.1.10 | TM49_RS12985 and TM49_RS03620 | -